Non-homologous end-joining - Sphingobium indicum B90A
KEGG pathway sinb03450
Organism: Sphingobium indicum B90A (Prokaryotes > Bacteria > Alphaproteobacteria > Sphingobium)
Projected from a reference pathway through KEGG orthologs, so not all of it need apply to this organism.
Class: Genetic Information Processing > Replication and repair

Genes:
SIDU_07845: DNA repair protein [K10979]
SIDU_07840: ATP-dependent DNA ligase [K01971; EC 6.5.1.1]
